# Pentose and glucuronate interconversions - Bifidobacterium adolescentis BBMN23
KEGG pathway bado00040
Organism: Bifidobacterium adolescentis BBMN23 (Prokaryotes > Bacteria > Actinomycetota > Bifidobacterium)
Projected from a reference pathway through KEGG orthologs, so not all of it need apply to this organism.
Only part of this genome's gene assignments is listed here.
Class: Metabolism > Carbohydrate metabolism

[Reactions]
  UDP-glucose <=> UDP-glucuronate. UDP-glucose + H2O + 2 NAD+ <=> UDP-glucuronate + 2 NADH + 2 H+ (R00286, EC 1.1.1.22). Catalysed by UDPglucose 6-dehydrogenase: BBMN23_1496, BBMN23_1649.
  Xylitol <=> D-Xylulose. Xylitol + NAD+ <=> D-Xylulose + NADH + H+ (R01896, EC 1.1.1.9). Catalysed by D-xylulose reductase: BBMN23_0346.
  D-Xylulose <=> D-Xylulose 5-phosphate. ATP + D-Xylulose <=> ADP + D-Xylulose 5-phosphate (R01639, EC 2.7.1.17). Catalysed by xylulokinase: BBMN23_0465.
  D-Glucose 1-phosphate => UDP-glucose. UTP + D-Glucose 1-phosphate <=> Diphosphate + UDP-glucose (R00289, EC 2.7.7.9). Catalysed by UTP--glucose-1-phosphate uridylyltransferase: BBMN23_0944.
  D-Xylose <=> D-Xylulose (R01432, EC 5.3.1.5). Catalysed by xylose isomerase: BBMN23_0454.
  D-Ribulose 5-phosphate <=> D-Xylulose 5-phosphate (R01529, EC 5.1.3.1). Catalysed by ribulose-phosphate 3-epimerase: BBMN23_0920.
  L-Arabinose <=> L-Ribulose (R01761, EC 5.3.1.4). Catalysed by L-arabinose isomerase: BBMN23_1518.
  L-Ribulose 5-phosphate <=> D-Xylulose 5-phosphate (R05850, EC 5.1.3.4). Catalysed by L-ribulose-5-phosphate 4-epimerase: BBMN23_1519.
